One subsystem of AGORA2 Pseudomonas fluorescens LMG 5329, a genome-scale metabolic model of Pseudomonas fluorescens LMG 5329, version 2.01: 9 reactions and 6 genes.
Reactions are grouped by the subsystem they have in other AGORA2 strains.

1. beta-fructofuranosidase, EC 3.2.1.26
   H2O + Sucrose 6-phosphate => D-Fructose + D-Glucose 6-phosphate  (cytoplasm)
   MetaNetX MNXR82862

2. glycogen synthase (ADPGlc), EC 2.4.1.21
   ADP alpha-D-glucoside(2-) => ADP + Glycogen + H+  (cytoplasm)
   Genes: K814_RS22845
   MetaNetX MNXR80378

3. glycogen phosphorylase
   Glycogen + phosphate => D-Glucose 1-phosphate  (cytoplasm)
   Genes: K814_RS30520
   MetaNetX MNXR93939

4. maltose trehalose isomerase, EC 5.4.99.16
   Trehalose <=> Maltose  (cytoplasm)
   Genes: K814_RS23010 or K814_RS06380
   MetaNetX MNXR3648

5. Amylomaltase (maltotriose), EC 2.4.1.25
   Maltose + maltotriose => D-glucose + Maltotetraose  (cytoplasm)
   Genes: K814_RS22835
   MetaNetX MNXR94163

6. Amylomaltase (maltotetraose), EC 2.4.1.25
   Maltose + Maltotetraose => D-glucose + maltopentaose  (cytoplasm)
   Genes: K814_RS22835
   MetaNetX MNXR94164

7. Amylomaltase (maltopentaose), EC 2.4.1.25
   Maltose + maltopentaose => D-glucose + Maltohexaose  (cytoplasm)
   Genes: K814_RS22835
   MetaNetX MNXR94165

8. Amylomaltase (maltohexaose), EC 2.4.1.25
   Maltose + Maltohexaose => D-glucose + maltoheptaose  (cytoplasm)
   Genes: K814_RS22835
   MetaNetX MNXR94166

9. trehalose-6-phosphate hydrolase, EC 3.2.1.93
   H2O + alpha,alpha-Trehalose 6-phosphate => D-Glucose 6-phosphate + D-glucose  (cytoplasm)
   Genes: K814_RS10505
   MetaNetX MNXR93690

Subsystem: Starch and sucrose metabolism